Phenylalanine, tyrosine and tryptophan biosynthesis in Lactiplantibacillus plantarum
Subsystem of Lactobacillus plantarum strain GB-LP1 (Tjmoutinho/Lactobacillus), a genome-scale metabolic model of Lactiplantibacillus plantarum. It holds 12 reactions and 13 genes.
The model file names no subsystems; reactions are grouped by the subsystem or pathway that their identifiers have in BiGG, VMH, KEGG or MetaCyc, so a group may be only a fragment of its pathway.

reaction | equation | compartment | EC | gene rule | PMID
rxn01682_c: (1S,2R)-1-C-(indol-3-yl)glycerol 3-phosphate D-glyceraldehyde-3-phosphate-lyase | Indoleglycerol phosphate <=> Glyceraldehyde3-phosphate + indol | cytosol | 4.1.2.8, 4.2.1.20 | 1590_._551_._peg_._1347 and 1590_._551_._peg_._1348 | -
rxn00474_c: L-serine hydro-lyase (adding indole; L-tryptophan-forming) | L-Serine + indol => H2O + L-Tryptophan | cytosol | 4.2.1.122, 4.2.1.20 | 1590_._551_._peg_._1347 and 1590_._551_._peg_._1348 | -
rxn01739_c: ATP:shikimate 3-phosphotransferase | ATP + Shikimate <=> ADP + H+ + 3-phosphoshikimate | cytosol | 2.7.1.71 | 1590_._551_._peg_._1680 | -
rxn01268_c: Prephenate:NAD+ oxidoreductase(decarboxylating) | NAD + Prephenate => NADH + CO2 + p-hydroxyphenylpyruvate | cytosol | 1.3.1.12 | 1590_._551_._peg_._1681 | -
rxn01269_c: Prephenate:NADP+ oxidoreductase(decarboxylating) | NADP + Prephenate => NADPH + CO2 + p-hydroxyphenylpyruvate | cytosol | 1.3.1.13 | 1590_._551_._peg_._1681 | -
rxn01740_c: Shikimate:NADP+ 3-oxidoreductase | NADP + Shikimate <=> NADPH + H+ + 3-Dehydroshikimate | cytosol | 1.1.1.25, 1.1.1.282 | 1590_._551_._peg_._884 or (1590_._551_._peg_._2901 or 1590_._551_._peg_._2904 or 1590_._551_._peg_._2905) | -
rxn01255_c: 5-O-(1-Carboxyvinyl)-3-phosphoshikimate phosphate-lyase (chorismate-forming) | 5-O--1-Carboxyvinyl-3-phosphoshikimate => Phosphate + Chorismate | cytosol | 4.2.3.5 | 1590_._551_._peg_._1684 | -
rxn00727_c: Chorismate pyruvate-lyase (amino-accepting) | L-Glutamine + Chorismate => Pyruvate + L-Glutamate + H+ + Anthranilate | cytosol | 4.1.3.27 | 1590_._551_._peg_._1327 | -
rxn00726_c: chorismate pyruvate-lyase (amino-accepting; anthranilate-forming) | NH3 + Chorismate => H2O + Pyruvate + H+ + Anthranilate | cytosol | 4.1.3.27 | 1590_._551_._peg_._1327 | -
rxn01332_c: Phosphoenolpyruvate:D-erythrose-4-phosphate C-(1-carboxyvinyl)transferase (phosphate hydrolysing, 2-carboxy-2-oxoethyl-forming) | H2O + Phosphoenolpyruvate + D-Erythrose4-phosphate => Phosphate + DAHP | cytosol | 2.5.1.54, 4.1.2.15 | 1590_._551_._peg_._885 | -
rxn02212_c: 2-Dehydro-3-deoxy-D-arabino-heptonate 7-phosphate phosphate-lyase (cyclyzing) | DAHP => Phosphate + 5-Dehydroquinate | cytosol | 4.2.3.4 | 1590_._551_._peg_._886 | -
rxn02213_c: 3-Dehydroquinate hydro-lyase | 5-Dehydroquinate => H2O + 3-Dehydroshikimate | cytosol | 4.2.1.10 | 1590_._551_._peg_._2900 | -

Genes: 1590_._551_._peg_._1347, 1590_._551_._peg_._1348, 1590_._551_._peg_._1680, 1590_._551_._peg_._1681, 1590_._551_._peg_._886, 1590_._551_._peg_._1327, 1590_._551_._peg_._884, 1590_._551_._peg_._2901, 1590_._551_._peg_._2904, 1590_._551_._peg_._2905, 1590_._551_._peg_._1684, 1590_._551_._peg_._2900, 1590_._551_._peg_._885